One subsystem of AGORA2 Escherichia coli KTE115, a genome-scale metabolic model of Escherichia coli KTE115, version 2.01: 8 reactions and 12 genes.

reaction | equation | compartment | EC | gene rule | PMID
2-Dehydro-3-deoxy-L-arabinonate hydro-lyase | 2-Dehydro-3-deoxy-L-pentonate -> 2,5-Dioxopentanoate + H2O | cytosol | 4.2.1.43 | WP_001595953.1 or A1Y1_RS12825 | -
L-ascorbate 6-phosphate lactonase | L-ascorbate-6-phosphate + H2O -> 3-keto-L-gulonate-6-phosphate + H+ | cytosol | 3.1.1.- | A1Y1_RS01970 | -
galactarate dehydratase | D-Galactarate -> 5-Dehydro-4-deoxy-D-glucarate + H2O | cytosol | 4.2.1.42 | A1Y1_RS07445 or (WP_001551965.1 or WP_001595948.1 or A1Y1_RS12885 or A1Y1_RS04130) | -
5-dehydro-4-deoxyglucarate aldolase | 5-Dehydro-4-deoxy-D-glucarate -> 2-Hydroxy-3-oxopropanoate + Pyruvate | cytosol | 4.1.2.20 | A1Y1_RS07455 | -
2-dehydro-3-deoxyglucarate aldolase (EC 4.1.2.20) | 2-Hydroxy-3-oxopropanoate + Pyruvate <-> 2-Dehydro-3-deoxy-D-glucarate | cytosol | 4.1.2.20 | A1Y1_RS07455 | -
glucarate dehydratase | D-glucarate(2-) -> 5-Dehydro-4-deoxy-D-glucarate + H2O | cytosol | 4.2.1.40 | WP_001596103.1 or A1Y1_RS09420 | -
D-glucarate hydro-lyase | D-glucarate(2-) -> 2-Dehydro-3-deoxy-D-glucarate + H2O | cytosol | 4.2.1.40 | WP_001596103.1 or A1Y1_RS09420 | -
L-Gulono-1,4-lactone lactonohydrolase | L-gulono-1,4-lactone + H2O <-> L-gulonate + H+ | cytosol | - | WP_000635534.1 | -

Subsystem: Ascorbate and aldarate metabolism